Path2Models BMID000000142603: Phenylalanine metabolism
Organism: Cyanobium gracile (strain ATCC 27147 / PCC 6307)
6 reactions and 4 genes.
The model assigns no subsystems; reactions are grouped by the KEGG pathway of their KEGG reaction, so a group may be only a fragment of its pathway. Arrows are two-way because the pipeline did not curate directions.

1. Phenethylamine:oxygen oxidoreductase (deaminating), EC 1.4.3.21, 1.4.3.22, 1.4.3.4, 1.4.3.6
   H2O + dioxygen + phenylethylamine <-> NH4(+) + hydrogen peroxide + phenylacetaldehyde  (intracellular)
   Genes: Cyagr_3104
   KEGG R02613

2. L-phenylalanine:NAD+ oxidoreductase (deaminating), EC 1.4.1.20, 1.4.1.9
   H2O + NAD(+) + L-phenylalanine <-> H(+) + NADH(2-) + NH4(+) + keto-phenylpyruvate  (intracellular)
   Genes: Cyagr_0685 or Cyagr_2830
   KEGG R00688

3. L-Phenylalanine:oxygen oxidoreductase (deaminating), EC 1.4.3.2
   H2O + dioxygen + L-phenylalanine <-> NH4(+) + keto-phenylpyruvate + hydrogen peroxide  (intracellular)
   Genes: Cyagr_0685 or Cyagr_2830
   KEGG R00689

4. L-Phenylalanine:2-oxoglutarate aminotransferase, EC 2.6.1.1, 2.6.1.24, 2.6.1.42, 2.6.1.5, 2.6.1.57, 2.6.1.58, 2.6.1.60, 2.6.1.7, 2.6.1.9
   2-oxoglutarate + L-phenylalanine <-> keto-phenylpyruvate + L-glutamate  (intracellular)
   Genes: Cyagr_2830 or Cyagr_0685
   KEGG R00694

5. L-phenylalanine:pyruvate aminotransferase, EC 2.6.1.58
   pyruvate + L-phenylalanine <-> keto-phenylpyruvate + L-alanine zwitterion  (intracellular)
   Genes: Cyagr_0685 or Cyagr_2830
   KEGG R00692

6. L-Phenylalanine:oxygen 2-oxidoreductase (decarboxylating), EC 1.11.1.21, 1.11.1.7
   dioxygen + L-phenylalanine <-> CO(2) + 2-phenylacetamide  (intracellular)
   Genes: Cyagr_2580
   KEGG R00698

Genes: Cyagr_3104, Cyagr_2830, Cyagr_0685, Cyagr_2580